Methane metabolism in an organism or community that the file does not name
Subsystem of bin28.fa_assembly.RAST.mdl (vicru93/Community-scale-metabolic-modelling-in-AD), a genome-scale metabolic model of an organism or community that the file does not name. It holds 4 reactions and 6 genes.
The model file names no subsystems; reactions are grouped by the subsystem or pathway that their identifiers have in BiGG, VMH, KEGG or MetaCyc, so a group may be only a fragment of its pathway.

reaction | equation | compartment | EC | gene rule | PMID
rxn00545_c0: ATP:D-fructose-6-phosphate 1-phosphotransferase | ATP + D-fructose-6-phosphate → ADP + H+ + D-fructose-1,6-bisphosphate | cytosol | 2.7.1.11 | bin28.fa_assembly.RAST.CDS.77 and bin28.fa_assembly.RAST.CDS.77_mRNA | -
rxn00786_c0: D-fructose-1,6-bisphosphate D-glyceraldehyde-3-phosphate-lyase (glycerone-phosphate-forming) | D-fructose-1,6-bisphosphate ⇌ Glycerone-phosphate + Glyceraldehyde3-phosphate | cytosol | 4.1.2.13 | bin28.fa_assembly.RAST.CDS.935_mRNA and bin28.fa_assembly.RAST.CDS.935 | -
rxn04791_c0: S-(hydroxymethyl)glutathione synthase | GSH + Formaldehyde ⇌ S-(Hydroxymethyl)glutathione | cytosol | 4.4.1.22 | - | -
rxn04792_c0: S-(hydroxymethyl)glutathione dehydrogenase | NAD + S-(Hydroxymethyl)glutathione ⇌ NADH + H+ + S-Formylglutathione | cytosol | 1.1.1.284, 1.-.-.- | bin28.fa_assembly.RAST.CDS.1069 and bin28.fa_assembly.RAST.CDS.1069_mRNA | -